A KEGG organism pathway
Organism: Dehalobacter sp. CP (Prokaryotes > Bacteria > Clostridia > Dehalobacter)
Projected from a reference pathway through KEGG orthologs, so not all of it need apply to this organism.
Only part of this genome's gene assignments is listed here. (part 3 of 3)

Further reactions
* 2-Oxo-3-hydroxy-4-phosphobutanoate <=> O-Phospho-4-hydroxy-L-threonine. O-Phospho-4-hydroxy-L-threonine + 2-Oxoglutarate <=> 2-Oxo-3-hydroxy-4-phosphobutanoate + L-Glutamate (R05085, EC 2.6.1.52). Catalysed by phosphoserine aminotransferase: serC.
* IMP <=> Inosine. IMP + H2O <=> Inosine + Orthophosphate (R01126, EC 3.1.3.5). Catalysed by 5'/3'-nucleotidase: surE (AAH944_07990).
* AMP <=> Adenosine. AMP + H2O <=> Adenosine + Orthophosphate (R00183, EC 3.1.3.5). Catalysed by 5'/3'-nucleotidase: surE.
* Thiamin monophosphate <=> Thiamine. Thiamin monophosphate + H2O <=> Thiamine + Orthophosphate (R02135, EC 3.1.3.100). Catalysed by ribosome biogenesis GTPase / thiamine phosphate phosphatase: rsgA (AAH944_04470), rsgA (AAH944_09125).
* L-Glutamine <=> Carbamoyl phosphate. 2 ATP + L-Glutamine + HCO3- + H2O <=> 2 ADP + Orthophosphate + L-Glutamate + Carbamoyl phosphate (R00575, EC 6.3.5.5). Catalysed by carbamoyl-phosphate synthase large subunit: carB (AAH944_04060), carB (AAH944_10775), carB (AAH944_10865).
* Orotate + 5-Phospho-alpha-D-ribose 1-diphosphate <=> Orotidine 5'-phosphate. Orotidine 5'-phosphate + Diphosphate <=> Orotate + 5-Phospho-alpha-D-ribose 1-diphosphate (R01870, EC 2.4.2.10). Catalysed by orotate phosphoribosyltransferase: pyrE (AAH944_04090).
* Orotidine 5'-phosphate <=> UMP. Orotidine 5'-phosphate <=> UMP + CO2 (R00965, EC 4.1.1.23). Catalysed by orotidine-5'-phosphate decarboxylase: pyrF (AAH944_04075).
* Dethiobiotin <=> Biotin. Dethiobiotin + Sulfur donor + 2 S-Adenosyl-L-methionine + 2 e- + 2 H+ <=> Biotin + 2 L-Methionine + 2 5'-Deoxyadenosine (R01078, EC 2.8.1.6). Catalysed by biotin synthase: hydE (AAH944_02550).
* 7,8-Dihydroneopterin 3'-triphosphate <=> 6-Pyruvoyltetrahydropterin. 7,8-Dihydroneopterin 3'-triphosphate <=> 6-Pyruvoyltetrahydropterin + Triphosphate (R04286, EC 4.2.3.12). Catalysed by 6-pyruvoyltetrahydropterin/6-carboxytetrahydropterin synthase: queD.
* Indoleglycerol phosphate <=> L-Tryptophan. L-Serine + Indoleglycerol phosphate <=> L-Tryptophan + D-Glyceraldehyde 3-phosphate + H2O (R02722, EC 4.2.1.20). Catalysed by tryptophan synthase alpha chain: trpA.
* L-Tyrosine <=> 3-(4-Hydroxyphenyl)pyruvate. L-Tyrosine + 2-Oxoglutarate <=> 3-(4-Hydroxyphenyl)pyruvate + L-Glutamate (R00734, EC 2.6.1.9). Catalysed by histidinol-phosphate aminotransferase: hisC.
* Dephospho-CoA <=> CoA. ATP + Dephospho-CoA <=> ADP + CoA (R00130, EC 2.7.1.24). Catalysed by dephospho-CoA kinase: coaE (AAH944_08475).
* (GalNAc)2 (GlcA)1 (S)1 <=> DWA-2. G13043 + H2O <=> DWA-2 + N-Acetylgalactosamine (R07824, EC 3.2.1.35). Catalysed by hyaluronoglucosaminidase: AAH944_00945.
* Acetyl-CoA + Malonyl-[acyl-carrier protein] <=> Acetoacetyl-[acp]. Acetyl-CoA + Malonyl-[acyl-carrier protein] <=> Acetoacetyl-[acp] + CoA + CO2 (R10707, EC 2.3.1.180). Catalysed by 3-oxoacyl-[acyl-carrier-protein] synthase III: AAH944_13075.
* GTP <=> (8S)-3',8-Cyclo-7,8-dihydroguanosine 5'-triphosphate. GTP + S-Adenosyl-L-methionine + Reduced acceptor <=> (8S)-3',8-Cyclo-7,8-dihydroguanosine 5'-triphosphate + 5'-Deoxyadenosine + L-Methionine + Acceptor (R09394, EC 4.1.99.22). Catalysed by GTP 3',8-cyclase: moaA (AAH944_03210).
* (8S)-3',8-Cyclo-7,8-dihydroguanosine 5'-triphosphate <=> Precursor Z. (8S)-3',8-Cyclo-7,8-dihydroguanosine 5'-triphosphate + H2O <=> Precursor Z + Diphosphate (R11372, EC 4.6.1.17). Catalysed by cyclic pyranopterin monophosphate synthase: moaC (AAH944_03215).
* dTDP-glucose <=> dTDP-4-oxo-6-deoxy-D-glucose. dTDP-glucose <=> dTDP-4-oxo-6-deoxy-D-glucose + H2O (R06513, EC 4.2.1.46). Catalysed by dTDP-glucose 4,6-dehydratase: rfbB (AAH944_03485).
* (R)-2-Methylmalate <=> 2-Methylmaleate. (R)-2-Methylmalate <=> 2-Methylmaleate + H2O (R03896, EC 4.2.1.35). Catalysed by 3-isopropylmalate/(R)-2-methylmalate dehydratase large subunit: leuC.
* 2-Methylmaleate <=> D-erythro-3-Methylmalate. 2-Methylmaleate + H2O <=> D-erythro-3-Methylmalate (R03898, EC 4.2.1.35). Catalysed by 3-isopropylmalate/(R)-2-methylmalate dehydratase large subunit: leuC.
* D-erythro-3-Methylmalate <=> 2-Oxobutanoate. 2-Oxobutanoate + CO2 + NADH + H+ <=> D-erythro-3-Methylmalate + NAD+ (R00994, EC 1.1.1.85). Catalysed by 3-isopropylmalate dehydrogenase: leuB.
* UDP-2-acetamido-2,6-dideoxy-beta-L-talose <=> UDP-N-acetyl-beta-L-fucosamine (R10676, EC 5.1.3.28). Catalysed by UDP-N-acetyl-L-fucosamine synthase: wecB (AAH944_09325).
* (S)-1-Pyrroline-5-carboxylate <=> L-Proline. L-Proline + NAD+ <=> (S)-1-Pyrroline-5-carboxylate + NADH + H+ (R01248, EC 1.5.1.2). Catalysed by pyrroline-5-carboxylate reductase: proC.
* GMP <=> Guanosine. GMP + H2O <=> Guanosine + Orthophosphate (R01227, EC 3.1.3.5). Catalysed by 5'/3'-nucleotidase: surE.
* L-Arogenate <=> L-Phenylalanine. L-Arogenate <=> L-Phenylalanine + H2O + CO2 (R00691, EC 4.2.1.51). Catalysed by chorismate mutase / prephenate dehydratase: pheA.
* O-Acetyl-L-serine + Hydrogen sulfide <=> L-Cysteine. O-Acetyl-L-serine + Hydrogen sulfide <=> L-Cysteine + Acetate (R00897, EC 2.5.1.47). Catalysed by cysteine synthase: cysK (AAH944_02665), cysK (AAH944_02740).
* CO <=> Acetyl-CoA. Acetyl-CoA + Tetrahydrosarcinapterin <=> CoA + 5-Methyl-H4SPT + CO (R10219). Catalysed by acetyl-CoA decarbonylase/synthase, CODH/ACS complex subunit delta: acsD; acetyl-CoA decarbonylase/synthase, CODH/ACS complex subunit gamma: acsC.
* UDP-N-acetyl-alpha-D-glucosamine <=> UDP-N-acetyl-D-mannosamine (R00420, EC 5.1.3.14). Catalysed by UDP-N-acetylglucosamine 2-epimerase (non-hydrolysing): wecB (AAH944_13955).
* Ubiquinone + NADH + H+ => Ubiquinol + NAD+. Ubiquinone + NADH + H+ + 4 H+ <=> Ubiquinol + NAD+ + 4 H+ (R11945, EC 7.1.1.2). Catalysed by NADH-quinone oxidoreductase subunit E: nuoE (AAH944_03295); NADH-quinone oxidoreductase subunit F: nuoF (AAH944_03300), nuoF (AAH944_08335); NADH-quinone oxidoreductase subunit H: nuoH (AAH944_10545); NADH-quinone oxidoreductase subunit K: nuoK (AAH944_10530); NADH-quinone oxidoreductase subunit L: nuoL (AAH944_10525); NADH-quinone oxidoreductase subunit N: AAH944_10515.
* D-Ribose 5-phosphate + D-Glyceraldehyde 3-phosphate + L-Glutamine <=> Pyridoxal phosphate. D-Ribose 5-phosphate + D-Glyceraldehyde 3-phosphate + L-Glutamine <=> Pyridoxal phosphate + L-Glutamate + 3 H2O + Orthophosphate (R10089, EC 4.3.3.6). Catalysed by pyridoxal 5'-phosphate synthase pdxS subunit: pdxS (AAH944_00035), pdxS (AAH944_02745); pyridoxal 5'-phosphate synthase pdxT subunit: pdxT (AAH944_00040).
* Malonyl-[acyl-carrier protein] + Hexadecanoyl-[acp] <=> 3-Oxostearoyl-[acp]. Hexadecanoyl-[acp] + Malonyl-[acyl-carrier protein] <=> 3-Oxostearoyl-[acp] + Acyl-carrier protein + CO2 (R07762, EC 2.3.1.179). Catalysed by 3-oxoacyl-[acyl-carrier-protein] synthase II: fabF.
* (2E)-Octadecenoyl-[acp] <=> Octadecanoyl-[acyl-carrier protein]. (2E)-Octadecenoyl-[acp] + NADH + H+ <=> Octadecanoyl-[acyl-carrier protein] + NAD+ (R07765, EC 1.3.1.9). Catalysed by enoyl-[acyl-carrier protein] reductase II: fabK.
* L-Glutamate <=> L-Glutamine. L-Glutamine + H2O <=> L-Glutamate + Ammonia (R00256, EC 6.3.5.5). Catalysed by carbamoyl-phosphate synthase large subunit: carB.
* L-Glutamate <=> D-Glutamate (R00260, EC 5.1.1.3). Catalysed by glutamate racemase: murI (AAH944_02815).
* 2-Oxoglutarate <=> L-Glutamate. 2 L-Glutamate + NADP+ <=> L-Glutamine + 2-Oxoglutarate + NADPH + H+ (R00114, EC 1.4.1.13). Catalysed by glutamate synthase (NADPH) large chain: gltB; glutamate synthase (NADPH) small chain: AAH944_03150.
* Ammonia <=> Hydroxylamine. Ammonia + NAD+ + H2O <=> Hydroxylamine + NADH + H+ (R00143, EC 1.7.99.1). Catalysed by hydroxylamine reductase: hcp (AAH944_01340), hcp (AAH944_09510).
* Pyruvate <=> Acetyl-CoA. Acetyl-CoA + Formate <=> CoA + Pyruvate (R00212, EC 2.3.1.54). Catalysed by formate C-acetyltransferase: pflB (AAH944_10380).
* D-Alanine <=> D-Alanyl-D-alanine. ATP + 2 D-Alanine <=> ADP + Orthophosphate + D-Alanyl-D-alanine (R01150, EC 6.3.2.4). Catalysed by D-alanine-D-alanine ligase: AAH944_07150.
* L-Cysteine + [Enzyme]-cysteine <=> [Enzyme]-S-sulfanylcysteine. [Enzyme]-cysteine + L-Cysteine <=> [Enzyme]-S-sulfanylcysteine + L-Alanine (R07460, EC 2.8.1.7). Catalysed by cysteine desulfurase: nifS (AAH944_05705).
* Phosphoenolpyruvate <=> Pyruvate. Nucleoside triphosphate + Pyruvate <=> NDP + Phosphoenolpyruvate (R02320, EC 2.7.1.40). Catalysed by pyruvate kinase: pyk.
* Oxaloacetate <=> L-Aspartate. L-Aspartate + H2O + Oxygen <=> Oxaloacetate + Ammonia + Hydrogen peroxide (R00357, EC 1.4.3.16). Catalysed by L-aspartate oxidase: nadB.
* 5'-S-Methyl-5'-thioinosine <=> S-Methyl-5-thio-D-ribose 1-phosphate. 5'-S-Methyl-5'-thioinosine + Orthophosphate <=> Hypoxanthine + S-Methyl-5-thio-D-ribose 1-phosphate (R09668, EC 2.4.2.44). Catalysed by 5'-methylthioinosine phosphorylase: mtnP (AAH944_04580).
* GDP <=> GTP. GTP + Pyruvate <=> GDP + Phosphoenolpyruvate (R00430, EC 2.7.1.40). Catalysed by pyruvate kinase: pyk.
* Guanine <=> GMP. GMP + Diphosphate <=> Guanine + 5-Phospho-alpha-D-ribose 1-diphosphate (R01229, EC 2.4.2.8). Catalysed by hypoxanthine phosphoribosyltransferase: hpt (AAH944_03380), hpt (AAH944_09500).
* Xanthine <=> Xanthosine 5'-phosphate. Xanthosine 5'-phosphate + Diphosphate <=> Xanthine + 5-Phospho-alpha-D-ribose 1-diphosphate (R02142, EC 2.4.2.8). Catalysed by hypoxanthine phosphoribosyltransferase: hpt.
* Xanthosine 5'-phosphate <=> Xanthosine. Xanthosine 5'-phosphate + H2O <=> Xanthosine + Orthophosphate (R02719, EC 3.1.3.5). Catalysed by 5'/3'-nucleotidase: surE.
* dGTP <=> Deoxyguanosine. dGTP + H2O <=> Deoxyguanosine + Triphosphate (R01856, EC 3.1.5.1). Catalysed by dGTPase: AAH944_12040.
* Deoxyguanosine <=> dGMP. dGMP + H2O <=> Deoxyguanosine + Orthophosphate (R01968, EC 3.1.3.5). Catalysed by 5'/3'-nucleotidase: surE.
* Tetrahydrofolate <=> 10-Formyltetrahydrofolate. L-Methionyl-tRNA + 10-Formyltetrahydrofolate <=> Tetrahydrofolate + N-Formylmethionyl-tRNA (R03940, EC 2.1.2.9). Catalysed by methionyl-tRNA formyltransferase: fmt (AAH944_04420).
* Tetrahydrofolate <=> 5,10-Methenyltetrahydrofolate. 5'-Phosphoribosylglycinamide + 5,10-Methenyltetrahydrofolate + H2O <=> 5'-Phosphoribosyl-N-formylglycinamide + Tetrahydrofolate (R04326, EC 2.1.2.2). Catalysed by phosphoribosylglycinamide formyltransferase 1: purN.
* dATP <=> dADP. dATP + Pyruvate <=> dADP + Phosphoenolpyruvate (R01138, EC 2.7.1.40). Catalysed by pyruvate kinase: pyk.
* dAMP <=> Deoxyadenosine. dAMP + H2O <=> Deoxyadenosine + Orthophosphate (R02088, EC 3.1.3.5). Catalysed by 5'/3'-nucleotidase: surE.
* Dimethyl sulfide <=> Dimethyl sulfoxide. Dimethyl sulfide + Menaquinone + H2O <=> Dimethyl sulfoxide + Menaquinol (R09501, EC 1.8.5.3). Catalysed by dimethyl sulfoxide reductase iron-sulfur subunit: AAH944_11970.
* Hypoxanthine <=> Adenine. Adenine + H2O <=> Hypoxanthine + Ammonia (R01244, EC 3.5.4.2). Catalysed by adenine deaminase: ade (AAH944_07305).
* IMP <=> Hypoxanthine. IMP + Diphosphate <=> Hypoxanthine + 5-Phospho-alpha-D-ribose 1-diphosphate (R01132, EC 2.4.2.8). Catalysed by hypoxanthine phosphoribosyltransferase: hpt.
* Dimethylallyl diphosphate <=> tRNA containing 6-isopentenyladenosine. Dimethylallyl diphosphate + tRNA adenine <=> Diphosphate + tRNA containing 6-isopentenyladenosine (R01122, EC 2.5.1.75). Catalysed by tRNA dimethylallyltransferase: miaA (AAH944_07115).
* 2-Oxobutanoate <=> Propanoyl-CoA. 2-Oxobutanoate + CoA <=> Propanoyl-CoA + Formate (R06987, EC 2.3.1.54). Catalysed by formate C-acetyltransferase: pflB.
* D-Fructose 1-phosphate <=> Glycerone phosphate. D-Fructose 1-phosphate <=> Glycerone phosphate + D-Glyceraldehyde (R02568, EC 4.1.2.13). Catalysed by fructose-bisphosphate aldolase, class II: fba.
* CMP <=> Cytidine. CMP + H2O <=> Cytidine + Orthophosphate (R00511, EC 3.1.3.5). Catalysed by 5'/3'-nucleotidase: surE.
* Cytidine <=> Uridine. Cytidine + H2O <=> Uridine + Ammonia (R01878, EC 3.5.4.5). Catalysed by cytidine deaminase: cdd (AAH944_12090).
* CDP <=> CMP. ATP + CMP <=> ADP + CDP (R00512, EC 2.7.4.25). Catalysed by CMP/dCMP kinase: cmk (AAH944_08900).
* dUDP <=> dUMP. ATP + dUMP <=> ADP + dUDP (R02098, EC 2.7.4.9). Catalysed by dTMP kinase: tmk.
* L-Lysine <=> (3S)-3,6-Diaminohexanoate (R00461, EC 5.4.3.2). Catalysed by lysine 2,3-aminomutase: ablA (AAH944_09965).
* L-Serine <=> 5,10-Methylenetetrahydromethanopterin. L-Serine + 5,6,7,8-Tetrahydromethanopterin <=> 5,10-Methylenetetrahydromethanopterin + Glycine + H2O (R09099, EC 2.1.2.1). Catalysed by glycine hydroxymethyltransferase: glyA.
* Hydroxyproline <=> L-1-Pyrroline-3-hydroxy-5-carboxylate. Hydroxyproline + NAD+ <=> L-1-Pyrroline-3-hydroxy-5-carboxylate + NADH + H+ (R03291, EC 1.5.1.2). Catalysed by pyrroline-5-carboxylate reductase: proC.
* Hydroxyproline <=> L-1-Pyrroline-3-hydroxy-5-carboxylate. Hydroxyproline + NADP+ <=> L-1-Pyrroline-3-hydroxy-5-carboxylate + NADPH + H+ (R03293, EC 1.5.1.2). Catalysed by pyrroline-5-carboxylate reductase: proC.
* UMP <=> Uridine. UMP + H2O <=> Uridine + Orthophosphate (R00963, EC 3.1.3.5). Catalysed by 5'/3'-nucleotidase: surE.
* UMP <=> Uracil. UMP + Diphosphate <=> Uracil + 5-Phospho-alpha-D-ribose 1-diphosphate (R00966, EC 2.4.2.9). Catalysed by pyrimidine operon attenuation protein / uracil phosphoribosyltransferase: pyrR (AAH944_04035).
* Thiamin diphosphate <=> Thiamin monophosphate. Thiamin diphosphate + H2O <=> Thiamin monophosphate + Orthophosphate (R00615, EC 3.6.1.-). Catalysed by ribosome biogenesis GTPase / thiamine phosphate phosphatase: rsgA.
* UDP-N-acetylmuramoyl-L-alanyl-gamma-D-glutamyl-meso-2,6-diaminopimelate <=> UDP-N-acetylmuramoyl-L-alanyl-D-glutamyl-6-carboxy-L-lysyl-D-alanyl-D-alanine. ATP + UDP-N-acetylmuramoyl-L-alanyl-gamma-D-glutamyl-meso-2,6-diaminopimelate + D-Alanyl-D-alanine <=> ADP + Orthophosphate + UDP-N-acetylmuramoyl-L-alanyl-D-glutamyl-6-carboxy-L-lysyl-D-alanyl-D-alanine (R04617, EC 6.3.2.10). Catalysed by UDP-N-acetylmuramoyl-tripeptide--D-alanyl-D-alanine ligase: murF (AAH944_03910).
* UDP-N-acetylmuramoyl-L-alanyl-D-glutamyl-6-carboxy-L-lysyl-D-alanyl-D-alanine <=> Undecaprenyl-diphospho-N-acetylmuramoyl-L-alanyl-D-glutamyl-meso-2,6-diaminopimeloyl-D-alanyl-D-alanine. UDP-N-acetylmuramoyl-L-alanyl-D-glutamyl-6-carboxy-L-lysyl-D-alanyl-D-alanine + di-trans,poly-cis-Undecaprenyl phosphate <=> UMP + Undecaprenyl-diphospho-N-acetylmuramoyl-L-alanyl-D-glutamyl-meso-2,6-diaminopimeloyl-D-alanyl-D-alanine (R05630, EC 2.7.8.13). Catalysed by phospho-N-acetylmuramoyl-pentapeptide-transferase: mraY (AAH944_03915).
* Undecaprenyl-diphospho-N-acetylmuramoyl-L-alanyl-D-glutamyl-meso-2,6-diaminopimeloyl-D-alanyl-D-alanine <=> Undecaprenyl-diphospho-N-acetylmuramoyl-(N-acetylglucosamine)-L-alanyl-D-glutamyl-meso-2,6-diaminopimeloyl-D-alanyl-D-alanine. Undecaprenyl-diphospho-N-acetylmuramoyl-L-alanyl-D-glutamyl-meso-2,6-diaminopimeloyl-D-alanyl-D-alanine + UDP-N-acetyl-alpha-D-glucosamine <=> Undecaprenyl-diphospho-N-acetylmuramoyl-(N-acetylglucosamine)-L-alanyl-D-glutamyl-meso-2,6-diaminopimeloyl-D-alanyl-D-alanine + UDP (R05032, EC 2.4.1.227). Catalysed by UDP-N-acetylglucosamine--N-acetylmuramyl-(pentapeptide) pyrophosphoryl-undecaprenol N-acetylglucosamine transferase: murG (AAH944_03930).
* Phenylacetyl-CoA <=> Phenylacetic acid. Phenylacetyl-CoA + H2O <=> Phenylacetic acid + CoA (R09840, EC 3.1.2.-). Catalysed by acyl-CoA thioesterase: AAH944_13100.
* Nicotinate D-ribonucleotide <=> Nicotinate D-ribonucleoside. Nicotinate D-ribonucleotide + H2O <=> Nicotinate D-ribonucleoside + Orthophosphate (R03346, EC 3.1.3.5). Catalysed by 5'/3'-nucleotidase: surE.
* dGDP <=> dGTP. dGTP + Pyruvate <=> dGDP + Phosphoenolpyruvate (R01858, EC 2.7.1.40). Catalysed by pyruvate kinase: pyk.
* dGDP <=> dGMP. ATP + dGMP <=> ADP + dGDP (R02090, EC 2.7.4.8). Catalysed by guanylate kinase: gmk.
* dCDP <=> dCMP. ATP + dCMP <=> ADP + dCDP (R01665, EC 2.7.4.25). Catalysed by CMP/dCMP kinase: cmk.
* L-Alanine <=> D-Alanine (R00401, EC 5.1.1.1). Catalysed by alanine racemase: alr (AAH944_03135), alr (AAH944_14075).
* Formate <=> CO2. Formate + NAD+ <=> H+ + CO2 + NADH (R00519, EC 1.17.1.9). Catalysed by formate dehydrogenase major subunit: fdnG (AAH944_08305); formate dehydrogenase iron-sulfur subunit: AAH944_08300.
* Indole <=> L-Tryptophan. L-Serine + Indole <=> L-Tryptophan + H2O (R00674, EC 4.2.1.20). Catalysed by tryptophan synthase alpha chain: trpA.
* O-Phospho-L-serine <=> L-Cysteine. O-Phospho-L-serine + Hydrogen sulfide <=> L-Cysteine + Orthophosphate (R07274, EC 2.5.1.47). Catalysed by cysteine synthase: cysK.
* Thymidine <=> dTMP. dTMP + H2O <=> Thymidine + Orthophosphate (R01569, EC 3.1.3.5). Catalysed by 5'/3'-nucleotidase: surE.
* (GalNAc)2 (GlcA)1 (S)2 <=> DWA-2. G12336 + H2O <=> DWA-2 + N-Acetylgalactosamine 4-sulfate (R07825, EC 3.2.1.35). Catalysed by hyaluronoglucosaminidase: AAH944_00945.
* Propanoate <=> Propanoyl phosphate. ATP + Propanoate <=> ADP + Propanoyl phosphate (R01353, EC 2.7.2.1). Catalysed by acetate kinase: AAH944_04540.
* D-Tagatose 6-phosphate <=> D-Tagatose 1,6-bisphosphate. D-Tagatose 6-phosphate + ATP <=> D-Tagatose 1,6-bisphosphate + ADP (R03236, EC 2.7.1.11). Catalysed by 6-phosphofructokinase 1: pfkA.
* D-Tagatose 6-phosphate <=> D-Tagatose 1,6-bisphosphate. CTP + D-Tagatose 6-phosphate <=> CDP + D-Tagatose 1,6-bisphosphate (R03237, EC 2.7.1.11). Catalysed by 6-phosphofructokinase 1: pfkA.
* D-Tagatose 6-phosphate <=> D-Tagatose 1,6-bisphosphate. UTP + D-Tagatose 6-phosphate <=> UDP + D-Tagatose 1,6-bisphosphate (R03238, EC 2.7.1.11). Catalysed by 6-phosphofructokinase 1: pfkA.
* D-Tagatose 6-phosphate <=> D-Tagatose 1,6-bisphosphate. ITP + D-Tagatose 6-phosphate <=> IDP + D-Tagatose 1,6-bisphosphate (R03239, EC 2.7.1.11). Catalysed by 6-phosphofructokinase 1: pfkA.
* N-Carbamoylputrescine <=> Putrescine. N-Carbamoylputrescine + H2O <=> Putrescine + CO2 + Ammonia (R01152, EC 3.5.1.53). Catalysed by N-carbamoylputrescine amidase: aguB (AAH944_07405).
* N1-[(S)-3-amino-3-carboxypropyl]agmatine <=> N1-(3-Aminopropyl)agmatine. N1-[(S)-3-amino-3-carboxypropyl]agmatine <=> N1-(3-Aminopropyl)agmatine + CO2 (R13284, EC 4.1.1.127). Catalysed by carboxyaminopropylagmatine decarboxylase: nspC (AAH944_02765).
* 3,4-Dihydroxymandelaldehyde <=> 3,4-Dihydroxyphenylethyleneglycol. 3,4-Dihydroxyphenylethyleneglycol + NAD+ <=> 3,4-Dihydroxymandelaldehyde + NADH + H+ (R04880, EC 1.1.1.1). Catalysed by alcohol dehydrogenase: AAH944_10365.
* sn-Glycerol 3-phosphate <=> Glycerol. ATP + Glycerol <=> ADP + sn-Glycerol 3-phosphate (R00847, EC 2.7.1.30). Catalysed by glycerol kinase: glpK (AAH944_00490).
* 1,2-Diacyl-sn-glycerol <=> 3-D-Glucosyl-1,2-diacylglycerol. UDP-glucose + 1,2-Diacyl-sn-glycerol <=> UDP + 3-D-Glucosyl-1,2-diacylglycerol (R02689, EC 2.4.1.315). Catalysed by processive 1,2-diacylglycerol beta-glucosyltransferase: AAH944_13000.
* 3-D-Glucosyl-1,2-diacylglycerol <=> Diglucosyldiacylglycerol. 3-D-Glucosyl-1,2-diacylglycerol + UDP-glucose <=> Diglucosyldiacylglycerol + UDP (R04377, EC 2.4.1.315). Catalysed by processive 1,2-diacylglycerol beta-glucosyltransferase: AAH944_13000.
* CDP-diacylglycerol <=> Phosphatidylglycerophosphate. CDP-diacylglycerol + sn-Glycerol 3-phosphate <=> CMP + Phosphatidylglycerophosphate (R01801, EC 2.7.8.5). Catalysed by CDP-diacylglycerol---glycerol-3-phosphate 3-phosphatidyltransferase: pgsA (AAH944_05330).
* D-Glucose 6-phosphate <=> D-Fructose 6-phosphate (R00771, EC 5.3.1.9). Catalysed by glucose-6-phosphate isomerase: AAH944_13495.
* L-Asparagine <=> L-Aspartate. ATP + L-Aspartate + L-Glutamine + H2O <=> AMP + Diphosphate + L-Asparagine + L-Glutamate (R00578, EC 6.3.5.4). Catalysed by asparagine synthase (glutamine-hydrolysing): asnB (AAH944_06370).
* ITP <=> IDP. ATP + IDP <=> ADP + ITP (R00722, EC 2.7.4.6). Catalysed by nucleoside-diphosphate kinase: ndk.
* Ethanol <=> Acetaldehyde. Ethanol + NAD+ <=> Acetaldehyde + NADH + H+ (R00754, EC 1.1.1.1). Catalysed by alcohol dehydrogenase: AAH944_10365.
* Deoxycytidine <=> dCMP. dCMP + H2O <=> Deoxycytidine + Orthophosphate (R01664, EC 3.1.3.5). Catalysed by 5'/3'-nucleotidase: surE.
* O-Acetyl-L-homoserine <=> L-Homoserine. Acetyl-CoA + L-Homoserine <=> CoA + O-Acetyl-L-homoserine (R01776, EC 2.3.1.31). Catalysed by homoserine O-succinyltransferase/O-acetyltransferase: metA.
* Nicotinamide-beta-riboside <=> Nicotinamide D-ribonucleotide. Nicotinamide D-ribonucleotide + H2O <=> Nicotinamide-beta-riboside + Orthophosphate (R02323, EC 3.1.3.5). Catalysed by 5'/3'-nucleotidase: surE.
* Nicotinamide D-ribonucleotide <=> NAD+. ATP + Nicotinamide D-ribonucleotide <=> Diphosphate + NAD+ (R00137, EC 2.7.7.18). Catalysed by nicotinate-nucleotide adenylyltransferase: nadD.
* Deoxycytidine <=> Deoxyuridine. Deoxycytidine + H2O <=> Deoxyuridine + Ammonia (R02485, EC 3.5.4.5). Catalysed by cytidine deaminase: cdd.
* Deoxyuridine <=> dUMP. dUMP + H2O <=> Deoxyuridine + Orthophosphate (R02102, EC 3.1.3.5). Catalysed by 5'/3'-nucleotidase: surE.
* beta-D-Fructose 6-phosphate <=> alpha-D-Glucose 6-phosphate. alpha-D-Glucose 6-phosphate <=> beta-D-Fructose 6-phosphate (R02740, EC 5.3.1.9). Catalysed by glucose-6-phosphate isomerase: AAH944_13495.
* 2-Deoxy-D-ribose 5-phosphate <=> D-Glyceraldehyde 3-phosphate. 2-Deoxy-D-ribose 5-phosphate <=> D-Glyceraldehyde 3-phosphate + Acetaldehyde (R01066, EC 4.1.2.4). Catalysed by deoxyribose-phosphate aldolase: deoC (AAH944_12080).
* UDP-N-acetylmuramoyl-L-alanine <=> UDP-N-acetylmuramoyl-L-alanyl-D-glutamate. ATP + UDP-N-acetylmuramoyl-L-alanine + D-Glutamate <=> ADP + Orthophosphate + UDP-N-acetylmuramoyl-L-alanyl-D-glutamate (R02783, EC 6.3.2.9). Catalysed by UDP-N-acetylmuramoylalanine--D-glutamate ligase: murD (AAH944_03920).
* UDP-N-acetylmuramoyl-L-alanyl-gamma-D-glutamyl-L-lysine <=> UDPMurNAc(oyl-L-Ala-D-gamma-Glu-L-Lys-D-Ala-D-Ala). ATP + UDP-N-acetylmuramoyl-L-alanyl-gamma-D-glutamyl-L-lysine + D-Alanyl-D-alanine <=> ADP + Orthophosphate + UDPMurNAc(oyl-L-Ala-D-gamma-Glu-L-Lys-D-Ala-D-Ala) (R04573, EC 6.3.2.10). Catalysed by UDP-N-acetylmuramoyl-tripeptide--D-alanyl-D-alanine ligase: murF.
* UDPMurNAc(oyl-L-Ala-D-gamma-Glu-L-Lys-D-Ala-D-Ala) <=> MurAc(oyl-L-Ala-D-gamma-Glu-L-Lys-D-Ala-D-Ala)-diphospho-undecaprenol. UDPMurNAc(oyl-L-Ala-D-gamma-Glu-L-Lys-D-Ala-D-Ala) + di-trans,poly-cis-Undecaprenyl phosphate <=> UMP + MurAc(oyl-L-Ala-D-gamma-Glu-L-Lys-D-Ala-D-Ala)-diphospho-undecaprenol (R05629, EC 2.7.8.13). Catalysed by phospho-N-acetylmuramoyl-pentapeptide-transferase: mraY.
* MurAc(oyl-L-Ala-D-gamma-Glu-L-Lys-D-Ala-D-Ala)-diphospho-undecaprenol <=> Undecaprenyl-diphospho-N-acetylmuramoyl-(N-acetylglucosamine)-L-alanyl-gamma-D-glutamyl-L-lysyl-D-alanyl-D-alanine. MurAc(oyl-L-Ala-D-gamma-Glu-L-Lys-D-Ala-D-Ala)-diphospho-undecaprenol + UDP-N-acetyl-alpha-D-glucosamine <=> Undecaprenyl-diphospho-N-acetylmuramoyl-(N-acetylglucosamine)-L-alanyl-gamma-D-glutamyl-L-lysyl-D-alanyl-D-alanine + UDP (R05662, EC 2.4.1.227). Catalysed by UDP-N-acetylglucosamine--N-acetylmuramyl-(pentapeptide) pyrophosphoryl-undecaprenol N-acetylglucosamine transferase: murG.
* 3'-AMP <=> Adenosine. 3'-AMP + H2O <=> Adenosine + Orthophosphate (R01562, EC 3.1.3.6). Catalysed by 5'/3'-nucleotidase: surE.
* 3'-UMP <=> Uridine. 3'-UMP + H2O <=> Uridine + Orthophosphate (R01877, EC 3.1.3.6). Catalysed by 5'/3'-nucleotidase: surE.
* Carbamate <=> Carbamoyl phosphate. ATP + Carbamate <=> ADP + Carbamoyl phosphate (R01395, EC 6.3.5.5). Catalysed by carbamoyl-phosphate synthase large subunit: carB.
* D-Allose 6-phosphate <=> D-Allulose 6-phosphate (R09030, EC 5.3.1.6). Catalysed by ribose 5-phosphate isomerase B: rpiB.
* Hydrogen selenide <=> Selenophosphoric acid. ATP + Hydrogen selenide + H2O <=> AMP + Selenophosphoric acid + Orthophosphate (R03595, EC 2.7.9.3). Catalysed by selenide, water dikinase: selD (AAH944_03835).
* Selenophosphoric acid <=> L-Selenocysteinyl-tRNA(Sec). L-Seryl-tRNA(Sec) + Selenophosphoric acid <=> L-Selenocysteinyl-tRNA(Sec) + Orthophosphate (R08219, EC 2.9.1.1). Catalysed by L-seryl-tRNA(Ser) seleniumtransferase: selA (AAH944_03830).
* Glutaminyl-tRNA <=> L-Glutamine. ATP + L-Glutamine + tRNA(Gln) <=> AMP + Diphosphate + Glutaminyl-tRNA (R03652, EC 6.1.1.18). Catalysed by glutaminyl-tRNA synthetase: AAH944_06440.
* Glutaminyl-tRNA <=> L-Glutamyl-tRNA(Gln). Glutaminyl-tRNA + L-Glutamate + Orthophosphate + ADP <=> L-Glutamyl-tRNA(Gln) + L-Glutamine + ATP + H2O (R03905, EC 6.3.5.7). Catalysed by aspartyl-tRNA(Asn)/glutamyl-tRNA(Gln) amidotransferase subunit B: gatB (AAH944_04285); aspartyl-tRNA(Asn)/glutamyl-tRNA(Gln) amidotransferase subunit C: gatC (AAH944_04275).
* L-Glutamyl-tRNA(Gln) <=> L-Glutamate. ATP + L-Glutamate + tRNA(Gln) <=> AMP + Diphosphate + L-Glutamyl-tRNA(Gln) (R03651, EC 6.1.1.24). Catalysed by nondiscriminating glutamyl-tRNA synthetase: gltX.
* 3'-CMP <=> Cytidine. 3'-CMP + H2O <=> Cytidine + Orthophosphate (R02370, EC 3.1.3.6). Catalysed by 5'/3'-nucleotidase: surE.
* Selenohomocysteine <=> L-Selenomethionine. Selenohomocysteine + 5-Methyltetrahydropteroyltri-L-glutamate <=> L-Selenomethionine + Tetrahydropteroyltri-L-glutamate (R09365, EC 2.1.1.13). Catalysed by 5-methyltetrahydrofolate--homocysteine methyltransferase: metH.
* Guanosine 3'-phosphate <=> Guanosine. Guanosine 3'-phosphate + H2O <=> Guanosine + Orthophosphate (R02148, EC 3.1.3.6). Catalysed by 5'/3'-nucleotidase: surE.
* trans-3-Chloroallyl aldehyde <=> trans-3-Chloro-2-propene-1-ol. trans-3-Chloro-2-propene-1-ol + NAD+ <=> trans-3-Chloroallyl aldehyde + NADH + H+ (R05233, EC 1.1.1.1). Catalysed by alcohol dehydrogenase: AAH944_10365.
* cis-3-Chloroallyl aldehyde <=> cis-3-Chloro-2-propene-1-ol. cis-3-Chloro-2-propene-1-ol + NAD+ <=> cis-3-Chloroallyl aldehyde + NADH + H+ (R05234, EC 1.1.1.1). Catalysed by alcohol dehydrogenase: AAH944_10365.
* Cobalt-precorrin 3 <=> Cobalt-precorrin 4. Cobalt-precorrin 3 + S-Adenosyl-L-methionine <=> Cobalt-precorrin 4 + S-Adenosyl-L-homocysteine (R05809, EC 2.1.1.131). Catalysed by precorrin-3B C17-methyltransferase / cobalt-factor III methyltransferase: cobJ.
* (S)-2-Aminobutanoate <=> 2-Oxobutanoate. (S)-2-Aminobutanoate + 2-Oxoglutarate <=> 2-Oxobutanoate + L-Glutamate (R10991, EC 2.6.1.42). Catalysed by branched-chain amino acid aminotransferase: ilvE.
* Acyl-[acyl-carrier protein] <=> Acyl phosphate. Acyl-[acyl-carrier protein] + Orthophosphate <=> Acyl phosphate + Acyl-carrier protein (R12240, EC 2.3.1.274). Catalysed by phosphate acyltransferase: plsX (AAH944_04555).
* Acyl-[acyl-carrier protein] + Malonyl-[acyl-carrier protein] <=> 3-Oxoacyl-[acyl-carrier protein] + CO2 + Acyl-carrier protein (R02768, EC 2.3.1.179). Catalysed by 3-oxoacyl-[acyl-carrier-protein] synthase II: fabF.

Other genes on the map
* atpB (AAH944_13940): F-type H+-transporting ATPase subunit a [K02108]
* atpF (AAH944_13930): F-type H+-transporting ATPase subunit b [K02109]
* atpE (AAH944_13935): F-type H+-transporting ATPase subunit c [K02110]
* atpA (AAH944_13920): F-type H+/Na+-transporting ATPase subunit alpha [K02111; EC 7.1.2.2, 7.2.2.1]
* atpD (AAH944_13910): F-type H+/Na+-transporting ATPase subunit beta [K02112; EC 7.1.2.2, 7.2.2.1]
* atpG (AAH944_13915): F-type H+-transporting ATPase subunit gamma [K02115]
* AAH944_01205: PBP1A family penicillin-binding protein [K05366; EC 2.4.99.28, 3.4.16.4]
* mrdA (AAH944_12385): penicillin-binding protein 2 [K05515; EC 3.4.16.4]
* AAH944_02505: M15 family metallopeptidase [K07260; EC 3.4.17.14]
* AAH944_03900: penicillin-binding transpeptidase domain-containing protein [K08384]

The pathway described above: Metabolic pathways - Dehalobacter sp. CP
KEGG pathway deha01100

Modules complete in this genome
* Lysine biosynthesis, DAP aminotransferase pathway, aspartate => lysine (M00527)
* Valine/isoleucine biosynthesis, pyruvate => valine / 2-oxobutanoate => isoleucine (M00019)
* Cysteine biosynthesis, serine => cysteine (M00021)
* Tryptophan biosynthesis, chorismate => tryptophan (M00023)
* Histidine biosynthesis, PRPP => histidine (M00026)
* Ornithine biosynthesis, glutamate => ornithine (M00028)
* Adenine ribonucleotide biosynthesis, IMP => ADP,ATP (M00049)
* Guanine ribonucleotide biosynthesis, IMP => GDP,GTP (M00050)
* Pyrimidine ribonucleotide biosynthesis, UMP => UDP/UTP,CDP/CTP (M00052)
* Citrate cycle, first carbon oxidation, oxaloacetate => 2-oxoglutarate (M00010)
* Glycolysis, core module involving three-carbon compounds (M00002)
* NAD biosynthesis, aspartate => quinolinate => NAD (M00115)
* Menaquinone biosynthesis, chorismate (+ polyprenyl-PP) => menaquinol (M00116)
* Reductive acetyl-CoA pathway (Wood-Ljungdahl pathway) (M00377)
* Pentose phosphate pathway, non-oxidative phase, fructose-6P => ribose-5P (M00007)
* Proline biosynthesis, glutamate => proline (M00015)
* Coenzyme A biosynthesis, pantothenate => CoA (M00120)
* F-type ATPase, prokaryotes and chloroplasts (M00157)
* Phosphate acetyltransferase-acetate kinase pathway, acetyl-CoA => acetate (M00579)
* Leucine biosynthesis, 2-oxoisovalerate => 2-oxoisocaproate (M00432)
* Fatty acid biosynthesis, elongation (M00083)
* Pyruvate oxidation, pyruvate => acetyl-CoA (M00307)
* Heme biosynthesis, archaea, siroheme => heme (M00847)
* UDP-GlcNAc biosynthesis, prokaryotes, Fru-6P => UDP-GlcNAc (M00909)
* Pyridoxal phosphate biosynthesis, R5P + glyceraldehyde-3P + glutamine => pyridoxal-P (M00916)
* UDP-MurNAc biosynthesis, Fru-6P => UDP-MurNAc (M00995)
* PreQ1 biosynthesis, GTP => 7-Aminomethyl-7-deazaguanine (M00988)
